AGORA 1.03 Fusobacterium nucleatum subsp. nucleatum ATCC 25586: Fructose and mannose metabolism
Organism: Fusobacterium nucleatum subsp. nucleatum ATCC 25586
3 reactions and 3 genes.

1. Fucokinase, EC 2.7.1.52
   ATP + L-fucose → ADP + L-Fucose 1-phosphate + H+  (cytosol)
   Genes: g.191.peg.1067

2. Mannose-6-Phosphate Isomerase, EC 5.3.1.8
   D-Mannose 6-phosphate ⇌ D-Fructose 6-phosphate  (cytosol)
   Genes: g.191.peg.112

3. xylose isomerase, EC 5.3.1.5
   D-glucose ⇌ D-Fructose  (cytosol)
   Genes: g.191.peg.1716

Genes: g.191.peg.1067, g.191.peg.112, g.191.peg.1716